Fatty acid biosynthesis in Lactobacillus johnsonii
Subsystem of 33959.508 (emmamglass/ProbioticsAndWomensHealth), a genome-scale metabolic model of Lactobacillus johnsonii. It holds 11 reactions and 4 genes.
The model file names no subsystems; reactions are grouped by the subsystem or pathway that their identifiers have in BiGG, VMH, KEGG or MetaCyc, so a group may be only a fragment of its pathway.
Gene identifiers with a prefix, such as ljo:LJ_0836, appear to be sequence matches in KEGG and can belong to other species.

1. (3R)-3-Hydroxypalmitoyl-[acyl-carrier-protein]:NADP+ oxidoreductase (rxn31257_c), EC 1.1.1.100, 2.3.1.85, 2.3.1.86
   R-3-hydroxypalmitoyl-acyl-carrierprotein- + NADP + 2 H+ ⇌ 3-oxohexadecanoyl-acp + NADPH  (cytosol)
   Genes: ljo:LJ_0836 or prt:AUC31_01390

2. 3-Oxo-Dodecanoyl-[Acyl-Carrier Protein] Reductase (rxn38489_c), EC 1.1.1.100, 2.3.1.85, 2.3.1.86
   D-3-Hydroxydodecanoyl-[acp] + NADP ⇌ 3-oxododecanoyl-acp + NADPH  (cytosol)
   Genes: ljo:LJ_0836 or prt:AUC31_01390

3. (3R)-3-Hydroxydecanoyl-[acyl-carrier-protein]:NADP+ oxidoreductase (rxn31255_c), EC 1.1.1.100, 2.3.1.85, 2.3.1.86
   (R)-3-Hydroxydecanoyl-[acyl-carrier protein] + NADP ⇌ 3-oxodecanoyl-acp + NADPH + H+  (cytosol)
   Genes: ljo:LJ_0836 or prt:AUC31_01390

4. (3R)-3-Hydroxybutanoyl-[acyl-carrier protein]:NADP+ oxidoreductase (rxn31254_c), EC 1.1.1.100, 2.3.1.85, 2.3.1.86
   (R)-3-Hydroxybutanoyl-[acyl-carrier protein] + NADP ⇌ Acetoacetyl-ACP + NADPH  (cytosol)
   Genes: ljo:LJ_0836 or prt:AUC31_01390

5. 3-Oxo-Meristoyl-[Acyl-Carrier Protein] Reductase (rxn38492_c), EC 1.1.1.100, 2.3.1.85, 2.3.1.86
   HMA + NADP ⇌ 3-oxotetradecanoyl-acp + NADPH  (cytosol)
   Genes: ljo:LJ_0836 or prt:AUC31_01390

6. (3R)-3-Hydroxyoctanoyl-[acyl-carrier-protein]:NADP+ oxidoreductase (rxn31256_c), EC 1.1.1.100, 2.3.1.85, 2.3.1.86
   (R)-3-Hydroxyoctanoyl-[acyl-carrier protein] + NADP ⇌ 3-oxooctanoyl-acp + NADPH + H+  (cytosol)
   Genes: ljo:LJ_0836 or prt:AUC31_01390

7. 3-Hydroxyhexanoyl-[Acyl-Carrier Protein] Reductase (rxn38484_c), EC 1.1.1.100, 2.3.1.85, 2.3.1.86
   D-3-Hydroxyhexanoyl-[acp] + NADP ⇌ 3-Oxohexanoyl-[acp] + NADPH  (cytosol)
   Genes: ljo:LJ_0836 or prt:AUC31_01390

8. Fatty-Acyl-Acp Hydrolase (N-C8:0) (rxn34727_c), EC 3.1.2.-, 3.1.2.14
   Octanoyl-ACP + H2O ⇌ octanoate + H+ + ACP  (cytosol)
   Genes: ljh:LJP_0412

9. Fatty-Acyl-Acp Hydrolase (N-C10:0) (rxn34719_c), EC 3.1.2.-, 3.1.2.14
   Decanoyl-ACP + H2O ⇌ Decanoate + H+ + ACP  (cytosol)
   Genes: ljh:LJP_0412

10. 3.1.2.21-RXN (rxn37968_c), EC 3.1.2.14
   Dodecanoyl-ACP + H2O ⇌ ddca + H+ + ACP  (cytosol)
   Genes: ljh:LJP_0412

11. Acyl-Coenzyme A Ligase (rxn37337_c), EC 6.2.1.3
   Palmitate + ATP + CoA → Palmitoyl-CoA + PPi + AMP + H+  (cytosol)
   Genes: bgm:CAL15_20670